2'-deoxy-alpha-D-ribose 1-phosphate degradation in an organism or community that the file does not name
Subsystem of filtered-Reactions.tbl (DriesClose/Validation-PaRMMoSaHN), a genome-scale metabolic model of an organism or community that the file does not name. It holds 6 reactions and 8 genes.

- Ribose 1-phosphate <-> ribose-5-phosphate in the cytosol. D-Ribose 1,5-phosphomutase (EC 5.4.2.7, 2.7.5.6), encoded by EGBHEG_16090 or EGBHEG_23970.
- NAD + CoA + Butanal <-> H+ + NADH + Butyryl-CoA in the cytosol. butanal:NAD+ oxidoreductase (CoA-acylating) (EC 1.2.1.57), encoded by EGBHEG_02120 or EGBHEG_22150 or EGBHEG_23635.
- deoxyribose-1-phosphate <-> deoxyribose-5-phosphate in the cytosol. 2-Deoxy-D-ribose 1-phosphate 1,5-phosphomutase (EC 5.4.2.7, 2.7.5.6), encoded by EGBHEG_16090.
- deoxyribose-5-phosphate <-> Acetaldehyde + Glyceraldehyde3-phosphate in the cytosol. 2-deoxy-D-ribose-5-phosphate acetaldehyde-lyase (D-glyceraldehyde-3-phosphate-forming) (EC 4.1.2.4), encoded by EGBHEG_10695 or EGBHEG_16125 or EGBHEG_16220.
- NAD + CoA + Acetaldehyde <-> H+ + NADH + Acetyl-CoA in the cytosol. acetaldehyde:NAD+ oxidoreductase (CoA-acetylating) (EC 1.2.1.10), encoded by EGBHEG_02120 or EGBHEG_22150 or EGBHEG_23635.
- Ribose 1-phosphate <-> alpha-D-Ribose 5-phosphate in the cytosol. D-Ribose 1,5-phosphomutase (EC 5.4.2.7, 2.7.5.6), encoded by EGBHEG_16090 or EGBHEG_23970.

Genes: EGBHEG_02120, EGBHEG_22150, EGBHEG_23635, EGBHEG_16090, EGBHEG_23970, EGBHEG_10695, EGBHEG_16125, EGBHEG_16220